modelSCE_COL (edkerk/pcSecYeastSpecies): Reactions with no subsystem (part 111 of 122)
Organism: Saccharomyces cerevisiae S288C
21256 reactions and 874 genes.

reaction | equation | compartment | EC | gene rule | PMID
r_YOR069W_peptide_translation | 2706 H2O + 1353 ATP + 1353 GTP + 39 Ala-tRNA(Ala) + 32 Arg-tRNA(Arg) + 44 Asn-tRNA(Asn) + 46 Asp-tRNA(Asp) + 2 Cys-tRNA(Cys) + 27 Gln-tRNA(Gln) + 70 Glu-tRNA(Glu) + 29 Gly-tRNA(Gly) + 9 His-tRNA(His) + 36 Ile-tRNA(Ile) + 60 Leu-tRNA(Leu) + 59 Lys-tRNA(Lys) + 12 Met-tRNA(Met) + 32 Phe-tRNA(Phe) + 25 Pro-tRNA(Pro) + 70 Ser-tRNA(Ser) + 35 Thr-tRNA(Thr) + 6 Trp-tRNA(Trp) + 12 Tyr-tRNA(Tyr) + 31 Val-tRNA(Val) -> 2706 H+ + 2706 phosphate + 1353 ADP + 1353 GDP + 39 tRNA(Ala) + 32 tRNA(Arg) + 44 tRNA(Asn) + 46 tRNA(Asp) + 2 tRNA(Cys) + 27 tRNA(Gln) + 70 tRNA(Glu) + 29 tRNA(Gly) + 9 tRNA(His) + 36 tRNA(Ile) + 60 tRNA(Leu) + 59 tRNA(Lys) + 12 tRNA(Met) + 32 tRNA(Phe) + 25 tRNA(Pro) + 70 tRNA(Ser) + 35 tRNA(Thr) + 6 tRNA(Trp) + 12 tRNA(Tyr) + 31 tRNA(Val) + YOR069W_peptide | cytoplasm | - | - | -
r_YOR085W_peptide_translation | 1406 H2O + 703 ATP + 703 GTP + 26 Ala-tRNA(Ala) + 7 Arg-tRNA(Arg) + 14 Asn-tRNA(Asn) + 12 Asp-tRNA(Asp) + 5 Cys-tRNA(Cys) + 13 Gln-tRNA(Gln) + 12 Glu-tRNA(Glu) + 8 Gly-tRNA(Gly) + 7 His-tRNA(His) + 35 Ile-tRNA(Ile) + 37 Leu-tRNA(Leu) + 21 Lys-tRNA(Lys) + 10 Met-tRNA(Met) + 33 Phe-tRNA(Phe) + 21 Pro-tRNA(Pro) + 34 Ser-tRNA(Ser) + 23 Thr-tRNA(Thr) + 4 Trp-tRNA(Trp) + 9 Tyr-tRNA(Tyr) + 20 Val-tRNA(Val) -> 1406 H+ + 1406 phosphate + 703 ADP + 703 GDP + 26 tRNA(Ala) + 7 tRNA(Arg) + 14 tRNA(Asn) + 12 tRNA(Asp) + 5 tRNA(Cys) + 13 tRNA(Gln) + 12 tRNA(Glu) + 8 tRNA(Gly) + 7 tRNA(His) + 35 tRNA(Ile) + 37 tRNA(Leu) + 21 tRNA(Lys) + 10 tRNA(Met) + 33 tRNA(Phe) + 21 tRNA(Pro) + 34 tRNA(Ser) + 23 tRNA(Thr) + 4 tRNA(Trp) + 9 tRNA(Tyr) + 20 tRNA(Val) + YOR085W_peptide | cytoplasm | - | - | -
r_YOR103C_peptide_translation | 526 H2O + 263 ATP + 263 GTP + 11 Ala-tRNA(Ala) + 4 Arg-tRNA(Arg) + 6 Asn-tRNA(Asn) + 3 Asp-tRNA(Asp) + 5 Cys-tRNA(Cys) + 5 Gln-tRNA(Gln) + 3 Glu-tRNA(Glu) + 4 Gly-tRNA(Gly) + 2 His-tRNA(His) + 12 Ile-tRNA(Ile) + 16 Leu-tRNA(Leu) + 9 Lys-tRNA(Lys) + 3 Met-tRNA(Met) + 17 Phe-tRNA(Phe) + 5 Pro-tRNA(Pro) + 8 Ser-tRNA(Ser) + 8 Thr-tRNA(Thr) + 2 Tyr-tRNA(Tyr) + 8 Val-tRNA(Val) -> 526 H+ + 526 phosphate + 263 ADP + 263 GDP + 11 tRNA(Ala) + 4 tRNA(Arg) + 6 tRNA(Asn) + 3 tRNA(Asp) + 5 tRNA(Cys) + 5 tRNA(Gln) + 3 tRNA(Glu) + 4 tRNA(Gly) + 2 tRNA(His) + 12 tRNA(Ile) + 16 tRNA(Leu) + 9 tRNA(Lys) + 3 tRNA(Met) + 17 tRNA(Phe) + 5 tRNA(Pro) + 8 tRNA(Ser) + 8 tRNA(Thr) + 2 tRNA(Tyr) + 8 tRNA(Val) + YOR103C_peptide | cytoplasm | - | - | -
r_YOR106W_peptide_translation | 1138 H2O + 569 ATP + 569 GTP + 9 Ala-tRNA(Ala) + 13 Arg-tRNA(Arg) + 16 Asn-tRNA(Asn) + 11 Asp-tRNA(Asp) + 4 Cys-tRNA(Cys) + 35 Gln-tRNA(Gln) + 26 Glu-tRNA(Glu) + 10 Gly-tRNA(Gly) + 10 His-tRNA(His) + 23 Ile-tRNA(Ile) + 25 Leu-tRNA(Leu) + 22 Lys-tRNA(Lys) + 4 Met-tRNA(Met) + 8 Phe-tRNA(Phe) + 8 Pro-tRNA(Pro) + 26 Ser-tRNA(Ser) + 16 Thr-tRNA(Thr) + 4 Tyr-tRNA(Tyr) + 14 Val-tRNA(Val) -> 1138 H+ + 1138 phosphate + 569 ADP + 569 GDP + 9 tRNA(Ala) + 13 tRNA(Arg) + 16 tRNA(Asn) + 11 tRNA(Asp) + 4 tRNA(Cys) + 35 tRNA(Gln) + 26 tRNA(Glu) + 10 tRNA(Gly) + 10 tRNA(His) + 23 tRNA(Ile) + 25 tRNA(Leu) + 22 tRNA(Lys) + 4 tRNA(Met) + 8 tRNA(Phe) + 8 tRNA(Pro) + 26 tRNA(Ser) + 16 tRNA(Thr) + 4 tRNA(Tyr) + 14 tRNA(Val) + YOR106W_peptide | cytoplasm | - | - | -
r_YOR115C_peptide_translation | 1078 H2O + 539 ATP + 539 GTP + 7 Ala-tRNA(Ala) + 12 Arg-tRNA(Arg) + 17 Asn-tRNA(Asn) + 12 Asp-tRNA(Asp) + 2 Cys-tRNA(Cys) + 17 Gln-tRNA(Gln) + 22 Glu-tRNA(Glu) + 13 Gly-tRNA(Gly) + 8 His-tRNA(His) + 24 Ile-tRNA(Ile) + 27 Leu-tRNA(Leu) + 17 Lys-tRNA(Lys) + 10 Met-tRNA(Met) + 12 Phe-tRNA(Phe) + 13 Pro-tRNA(Pro) + 24 Ser-tRNA(Ser) + 9 Thr-tRNA(Thr) + Trp-tRNA(Trp) + 7 Tyr-tRNA(Tyr) + 15 Val-tRNA(Val) -> 1078 H+ + 1078 phosphate + 539 ADP + 539 GDP + 7 tRNA(Ala) + 12 tRNA(Arg) + 17 tRNA(Asn) + 12 tRNA(Asp) + 2 tRNA(Cys) + 17 tRNA(Gln) + 22 tRNA(Glu) + 13 tRNA(Gly) + 8 tRNA(His) + 24 tRNA(Ile) + 27 tRNA(Leu) + 17 tRNA(Lys) + 10 tRNA(Met) + 12 tRNA(Phe) + 13 tRNA(Pro) + 24 tRNA(Ser) + 9 tRNA(Thr) + tRNA(Trp) + 7 tRNA(Tyr) + 15 tRNA(Val) + YOR115C_peptide | cytoplasm | - | - | -
r_YOR164C_peptide_translation | 1254 H2O + 627 ATP + 627 GTP + 18 Ala-tRNA(Ala) + 9 Arg-tRNA(Arg) + 15 Asn-tRNA(Asn) + 22 Asp-tRNA(Asp) + 2 Cys-tRNA(Cys) + 12 Gln-tRNA(Gln) + 24 Glu-tRNA(Glu) + 15 Gly-tRNA(Gly) + 7 His-tRNA(His) + 20 Ile-tRNA(Ile) + 36 Leu-tRNA(Leu) + 24 Lys-tRNA(Lys) + 7 Met-tRNA(Met) + 24 Phe-tRNA(Phe) + 6 Pro-tRNA(Pro) + 23 Ser-tRNA(Ser) + 11 Thr-tRNA(Thr) + 3 Trp-tRNA(Trp) + 19 Tyr-tRNA(Tyr) + 16 Val-tRNA(Val) -> 1254 H+ + 1254 phosphate + 627 ADP + 627 GDP + 18 tRNA(Ala) + 9 tRNA(Arg) + 15 tRNA(Asn) + 22 tRNA(Asp) + 2 tRNA(Cys) + 12 tRNA(Gln) + 24 tRNA(Glu) + 15 tRNA(Gly) + 7 tRNA(His) + 20 tRNA(Ile) + 36 tRNA(Leu) + 24 tRNA(Lys) + 7 tRNA(Met) + 24 tRNA(Phe) + 6 tRNA(Pro) + 23 tRNA(Ser) + 11 tRNA(Thr) + 3 tRNA(Trp) + 19 tRNA(Tyr) + 16 tRNA(Val) + YOR164C_peptide | cytoplasm | - | - | -
r_YOR254C_peptide_translation | 2658 H2O + 1329 ATP + 1329 GTP + 34 Ala-tRNA(Ala) + 23 Arg-tRNA(Arg) + 31 Asn-tRNA(Asn) + 55 Asp-tRNA(Asp) + 7 Cys-tRNA(Cys) + 24 Gln-tRNA(Gln) + 44 Glu-tRNA(Glu) + 28 Gly-tRNA(Gly) + 13 His-tRNA(His) + 51 Ile-tRNA(Ile) + 63 Leu-tRNA(Leu) + 52 Lys-tRNA(Lys) + 10 Met-tRNA(Met) + 35 Phe-tRNA(Phe) + 36 Pro-tRNA(Pro) + 49 Ser-tRNA(Ser) + 43 Thr-tRNA(Thr) + 8 Trp-tRNA(Trp) + 21 Tyr-tRNA(Tyr) + 37 Val-tRNA(Val) -> 2658 H+ + 2658 phosphate + 1329 ADP + 1329 GDP + 34 tRNA(Ala) + 23 tRNA(Arg) + 31 tRNA(Asn) + 55 tRNA(Asp) + 7 tRNA(Cys) + 24 tRNA(Gln) + 44 tRNA(Glu) + 28 tRNA(Gly) + 13 tRNA(His) + 51 tRNA(Ile) + 63 tRNA(Leu) + 52 tRNA(Lys) + 10 tRNA(Met) + 35 tRNA(Phe) + 36 tRNA(Pro) + 49 tRNA(Ser) + 43 tRNA(Thr) + 8 tRNA(Trp) + 21 tRNA(Tyr) + 37 tRNA(Val) + YOR254C_peptide | cytoplasm | - | - | -
r_YPL010W_peptide_translation | 762 H2O + 381 ATP + 381 GTP + 10 Ala-tRNA(Ala) + 6 Arg-tRNA(Arg) + 8 Asn-tRNA(Asn) + 13 Asp-tRNA(Asp) + 15 Gln-tRNA(Gln) + 15 Glu-tRNA(Glu) + 10 Gly-tRNA(Gly) + 4 His-tRNA(His) + 15 Ile-tRNA(Ile) + 24 Leu-tRNA(Leu) + 14 Lys-tRNA(Lys) + 5 Met-tRNA(Met) + 7 Phe-tRNA(Phe) + 5 Pro-tRNA(Pro) + 13 Ser-tRNA(Ser) + 7 Thr-tRNA(Thr) + Trp-tRNA(Trp) + 9 Tyr-tRNA(Tyr) + 9 Val-tRNA(Val) -> 762 H+ + 762 phosphate + 381 ADP + 381 GDP + 10 tRNA(Ala) + 6 tRNA(Arg) + 8 tRNA(Asn) + 13 tRNA(Asp) + 15 tRNA(Gln) + 15 tRNA(Glu) + 10 tRNA(Gly) + 4 tRNA(His) + 15 tRNA(Ile) + 24 tRNA(Leu) + 14 tRNA(Lys) + 5 tRNA(Met) + 7 tRNA(Phe) + 5 tRNA(Pro) + 13 tRNA(Ser) + 7 tRNA(Thr) + tRNA(Trp) + 9 tRNA(Tyr) + 9 tRNA(Val) + YPL010W_peptide | cytoplasm | - | - | -
r_YPL050C_peptide_translation | 1586 H2O + 793 ATP + 793 GTP + 27 Ala-tRNA(Ala) + 16 Arg-tRNA(Arg) + 21 Asn-tRNA(Asn) + 21 Asp-tRNA(Asp) + Cys-tRNA(Cys) + 18 Gln-tRNA(Gln) + 29 Glu-tRNA(Glu) + 19 Gly-tRNA(Gly) + 16 His-tRNA(His) + 29 Ile-tRNA(Ile) + 40 Leu-tRNA(Leu) + 29 Lys-tRNA(Lys) + 12 Met-tRNA(Met) + 21 Phe-tRNA(Phe) + 18 Pro-tRNA(Pro) + 19 Ser-tRNA(Ser) + 19 Thr-tRNA(Thr) + 7 Trp-tRNA(Trp) + 19 Tyr-tRNA(Tyr) + 15 Val-tRNA(Val) -> 1586 H+ + 1586 phosphate + 793 ADP + 793 GDP + 27 tRNA(Ala) + 16 tRNA(Arg) + 21 tRNA(Asn) + 21 tRNA(Asp) + tRNA(Cys) + 18 tRNA(Gln) + 29 tRNA(Glu) + 19 tRNA(Gly) + 16 tRNA(His) + 29 tRNA(Ile) + 40 tRNA(Leu) + 29 tRNA(Lys) + 12 tRNA(Met) + 21 tRNA(Phe) + 18 tRNA(Pro) + 19 tRNA(Ser) + 19 tRNA(Thr) + 7 tRNA(Trp) + 19 tRNA(Tyr) + 15 tRNA(Val) + YPL050C_peptide | cytoplasm | - | - | -
r_YPL085W_peptide_translation | 8786 H2O + 4393 ATP + 4393 GTP + 141 Ala-tRNA(Ala) + 58 Arg-tRNA(Arg) + 168 Asn-tRNA(Asn) + 135 Asp-tRNA(Asp) + 3 Cys-tRNA(Cys) + 113 Gln-tRNA(Gln) + 158 Glu-tRNA(Glu) + 95 Gly-tRNA(Gly) + 48 His-tRNA(His) + 116 Ile-tRNA(Ile) + 155 Leu-tRNA(Leu) + 162 Lys-tRNA(Lys) + 35 Met-tRNA(Met) + 59 Phe-tRNA(Phe) + 175 Pro-tRNA(Pro) + 249 Ser-tRNA(Ser) + 141 Thr-tRNA(Thr) + 16 Trp-tRNA(Trp) + 54 Tyr-tRNA(Tyr) + 115 Val-tRNA(Val) -> 8786 H+ + 8786 phosphate + 4393 ADP + 4393 GDP + 141 tRNA(Ala) + 58 tRNA(Arg) + 168 tRNA(Asn) + 135 tRNA(Asp) + 3 tRNA(Cys) + 113 tRNA(Gln) + 158 tRNA(Glu) + 95 tRNA(Gly) + 48 tRNA(His) + 116 tRNA(Ile) + 155 tRNA(Leu) + 162 tRNA(Lys) + 35 tRNA(Met) + 59 tRNA(Phe) + 175 tRNA(Pro) + 249 tRNA(Ser) + 141 tRNA(Thr) + 16 tRNA(Trp) + 54 tRNA(Tyr) + 115 tRNA(Val) + YPL085W_peptide | cytoplasm | - | - | -
r_YPL094C_peptide_translation | 1102 H2O + 551 ATP + 551 GTP + 21 Ala-tRNA(Ala) + 14 Arg-tRNA(Arg) + 12 Asn-tRNA(Asn) + 8 Asp-tRNA(Asp) + 3 Cys-tRNA(Cys) + 12 Gln-tRNA(Gln) + 16 Glu-tRNA(Glu) + 17 Gly-tRNA(Gly) + 5 His-tRNA(His) + 19 Ile-tRNA(Ile) + 26 Leu-tRNA(Leu) + 29 Lys-tRNA(Lys) + 6 Met-tRNA(Met) + 15 Phe-tRNA(Phe) + 12 Pro-tRNA(Pro) + 19 Ser-tRNA(Ser) + 6 Thr-tRNA(Thr) + 3 Trp-tRNA(Trp) + 15 Tyr-tRNA(Tyr) + 17 Val-tRNA(Val) -> 1102 H+ + 1102 phosphate + 551 ADP + 551 GDP + 21 tRNA(Ala) + 14 tRNA(Arg) + 12 tRNA(Asn) + 8 tRNA(Asp) + 3 tRNA(Cys) + 12 tRNA(Gln) + 16 tRNA(Glu) + 17 tRNA(Gly) + 5 tRNA(His) + 19 tRNA(Ile) + 26 tRNA(Leu) + 29 tRNA(Lys) + 6 tRNA(Met) + 15 tRNA(Phe) + 12 tRNA(Pro) + 19 tRNA(Ser) + 6 tRNA(Thr) + 3 tRNA(Trp) + 15 tRNA(Tyr) + 17 tRNA(Val) + YPL094C_peptide | cytoplasm | - | - | -
r_YPL096W_peptide_translation | 1458 H2O + 729 ATP + 729 GTP + 12 Ala-tRNA(Ala) + 19 Arg-tRNA(Arg) + 26 Asn-tRNA(Asn) + 25 Asp-tRNA(Asp) + 14 Cys-tRNA(Cys) + 18 Gln-tRNA(Gln) + 28 Glu-tRNA(Glu) + 21 Gly-tRNA(Gly) + 7 His-tRNA(His) + 21 Ile-tRNA(Ile) + 29 Leu-tRNA(Leu) + 31 Lys-tRNA(Lys) + 5 Met-tRNA(Met) + 19 Phe-tRNA(Phe) + 9 Pro-tRNA(Pro) + 24 Ser-tRNA(Ser) + 13 Thr-tRNA(Thr) + 8 Trp-tRNA(Trp) + 17 Tyr-tRNA(Tyr) + 18 Val-tRNA(Val) -> 1458 H+ + 1458 phosphate + 729 ADP + 729 GDP + 12 tRNA(Ala) + 19 tRNA(Arg) + 26 tRNA(Asn) + 25 tRNA(Asp) + 14 tRNA(Cys) + 18 tRNA(Gln) + 28 tRNA(Glu) + 21 tRNA(Gly) + 7 tRNA(His) + 21 tRNA(Ile) + 29 tRNA(Leu) + 31 tRNA(Lys) + 5 tRNA(Met) + 19 tRNA(Phe) + 9 tRNA(Pro) + 24 tRNA(Ser) + 13 tRNA(Thr) + 8 tRNA(Trp) + 17 tRNA(Tyr) + 18 tRNA(Val) + YPL096W_peptide | cytoplasm | - | - | -
r_YPL195W_peptide_translation | 3734 H2O + 1867 ATP + 1867 GTP + 40 Ala-tRNA(Ala) + 38 Arg-tRNA(Arg) + 59 Asn-tRNA(Asn) + 70 Asp-tRNA(Asp) + 12 Cys-tRNA(Cys) + 31 Gln-tRNA(Gln) + 87 Glu-tRNA(Glu) + 25 Gly-tRNA(Gly) + 7 His-tRNA(His) + 71 Ile-tRNA(Ile) + 109 Leu-tRNA(Leu) + 85 Lys-tRNA(Lys) + 23 Met-tRNA(Met) + 43 Phe-tRNA(Phe) + 30 Pro-tRNA(Pro) + 82 Ser-tRNA(Ser) + 38 Thr-tRNA(Thr) + 5 Trp-tRNA(Trp) + 23 Tyr-tRNA(Tyr) + 55 Val-tRNA(Val) -> 3734 H+ + 3734 phosphate + 1867 ADP + 1867 GDP + 40 tRNA(Ala) + 38 tRNA(Arg) + 59 tRNA(Asn) + 70 tRNA(Asp) + 12 tRNA(Cys) + 31 tRNA(Gln) + 87 tRNA(Glu) + 25 tRNA(Gly) + 7 tRNA(His) + 71 tRNA(Ile) + 109 tRNA(Leu) + 85 tRNA(Lys) + 23 tRNA(Met) + 43 tRNA(Phe) + 30 tRNA(Pro) + 82 tRNA(Ser) + 38 tRNA(Thr) + 5 tRNA(Trp) + 23 tRNA(Tyr) + 55 tRNA(Val) + YPL195W_peptide | cytoplasm | - | - | -
r_YPL210C_peptide_translation | 2566 H2O + 1283 ATP + 1283 GTP + 29 Ala-tRNA(Ala) + 27 Arg-tRNA(Arg) + 40 Asn-tRNA(Asn) + 37 Asp-tRNA(Asp) + 7 Cys-tRNA(Cys) + 38 Gln-tRNA(Gln) + 39 Glu-tRNA(Glu) + 27 Gly-tRNA(Gly) + 11 His-tRNA(His) + 39 Ile-tRNA(Ile) + 84 Leu-tRNA(Leu) + 76 Lys-tRNA(Lys) + 9 Met-tRNA(Met) + 26 Phe-tRNA(Phe) + 14 Pro-tRNA(Pro) + 50 Ser-tRNA(Ser) + 29 Thr-tRNA(Thr) + 5 Trp-tRNA(Trp) + 20 Tyr-tRNA(Tyr) + 34 Val-tRNA(Val) -> 2566 H+ + 2566 phosphate + 1283 ADP + 1283 GDP + 29 tRNA(Ala) + 27 tRNA(Arg) + 40 tRNA(Asn) + 37 tRNA(Asp) + 7 tRNA(Cys) + 38 tRNA(Gln) + 39 tRNA(Glu) + 27 tRNA(Gly) + 11 tRNA(His) + 39 tRNA(Ile) + 84 tRNA(Leu) + 76 tRNA(Lys) + 9 tRNA(Met) + 26 tRNA(Phe) + 14 tRNA(Pro) + 50 tRNA(Ser) + 29 tRNA(Thr) + 5 tRNA(Trp) + 20 tRNA(Tyr) + 34 tRNA(Val) + YPL210C_peptide | cytoplasm | - | - | -
r_YPL218W_peptide_translation | 766 H2O + 383 ATP + 383 GTP + 16 Ala-tRNA(Ala) + 10 Arg-tRNA(Arg) + 10 Asn-tRNA(Asn) + 12 Asp-tRNA(Asp) + Cys-tRNA(Cys) + 6 Gln-tRNA(Gln) + 12 Glu-tRNA(Glu) + 15 Gly-tRNA(Gly) + 4 His-tRNA(His) + 10 Ile-tRNA(Ile) + 26 Leu-tRNA(Leu) + 8 Lys-tRNA(Lys) + 5 Met-tRNA(Met) + 12 Phe-tRNA(Phe) + 7 Pro-tRNA(Pro) + 7 Ser-tRNA(Ser) + 9 Thr-tRNA(Thr) + 6 Trp-tRNA(Trp) + 3 Tyr-tRNA(Tyr) + 12 Val-tRNA(Val) -> 766 H+ + 766 phosphate + 383 ADP + 383 GDP + 16 tRNA(Ala) + 10 tRNA(Arg) + 10 tRNA(Asn) + 12 tRNA(Asp) + tRNA(Cys) + 6 tRNA(Gln) + 12 tRNA(Glu) + 15 tRNA(Gly) + 4 tRNA(His) + 10 tRNA(Ile) + 26 tRNA(Leu) + 8 tRNA(Lys) + 5 tRNA(Met) + 12 tRNA(Phe) + 7 tRNA(Pro) + 7 tRNA(Ser) + 9 tRNA(Thr) + 6 tRNA(Trp) + 3 tRNA(Tyr) + 12 tRNA(Val) + YPL218W_peptide | cytoplasm | - | - | -
r_YPL243W_peptide_translation | 2402 H2O + 1201 ATP + 1201 GTP + 33 Ala-tRNA(Ala) + 26 Arg-tRNA(Arg) + 41 Asn-tRNA(Asn) + 34 Asp-tRNA(Asp) + 4 Cys-tRNA(Cys) + 28 Gln-tRNA(Gln) + 45 Glu-tRNA(Glu) + 20 Gly-tRNA(Gly) + 11 His-tRNA(His) + 38 Ile-tRNA(Ile) + 83 Leu-tRNA(Leu) + 61 Lys-tRNA(Lys) + 8 Met-tRNA(Met) + 19 Phe-tRNA(Phe) + 15 Pro-tRNA(Pro) + 43 Ser-tRNA(Ser) + 35 Thr-tRNA(Thr) + 4 Trp-tRNA(Trp) + 26 Tyr-tRNA(Tyr) + 26 Val-tRNA(Val) -> 2402 H+ + 2402 phosphate + 1201 ADP + 1201 GDP + 33 tRNA(Ala) + 26 tRNA(Arg) + 41 tRNA(Asn) + 34 tRNA(Asp) + 4 tRNA(Cys) + 28 tRNA(Gln) + 45 tRNA(Glu) + 20 tRNA(Gly) + 11 tRNA(His) + 38 tRNA(Ile) + 83 tRNA(Leu) + 61 tRNA(Lys) + 8 tRNA(Met) + 19 tRNA(Phe) + 15 tRNA(Pro) + 43 tRNA(Ser) + 35 tRNA(Thr) + 4 tRNA(Trp) + 26 tRNA(Tyr) + 26 tRNA(Val) + YPL243W_peptide | cytoplasm | - | - | -
r_YPL259C_peptide_translation | 1906 H2O + 953 ATP + 953 GTP + 22 Ala-tRNA(Ala) + 17 Arg-tRNA(Arg) + 28 Asn-tRNA(Asn) + 29 Asp-tRNA(Asp) + 5 Cys-tRNA(Cys) + 15 Gln-tRNA(Gln) + 27 Glu-tRNA(Glu) + 18 Gly-tRNA(Gly) + 9 His-tRNA(His) + 43 Ile-tRNA(Ile) + 43 Leu-tRNA(Leu) + 45 Lys-tRNA(Lys) + 10 Met-tRNA(Met) + 17 Phe-tRNA(Phe) + 26 Pro-tRNA(Pro) + 42 Ser-tRNA(Ser) + 30 Thr-tRNA(Thr) + 4 Trp-tRNA(Trp) + 19 Tyr-tRNA(Tyr) + 27 Val-tRNA(Val) -> 1906 H+ + 1906 phosphate + 953 ADP + 953 GDP + 22 tRNA(Ala) + 17 tRNA(Arg) + 28 tRNA(Asn) + 29 tRNA(Asp) + 5 tRNA(Cys) + 15 tRNA(Gln) + 27 tRNA(Glu) + 18 tRNA(Gly) + 9 tRNA(His) + 43 tRNA(Ile) + 43 tRNA(Leu) + 45 tRNA(Lys) + 10 tRNA(Met) + 17 tRNA(Phe) + 26 tRNA(Pro) + 42 tRNA(Ser) + 30 tRNA(Thr) + 4 tRNA(Trp) + 19 tRNA(Tyr) + 27 tRNA(Val) + YPL259C_peptide | cytoplasm | - | - | -
r_YPR029C_peptide_translation | 3334 H2O + 1667 ATP + 1667 GTP + 42 Ala-tRNA(Ala) + 24 Arg-tRNA(Arg) + 58 Asn-tRNA(Asn) + 64 Asp-tRNA(Asp) + 9 Cys-tRNA(Cys) + 29 Gln-tRNA(Gln) + 50 Glu-tRNA(Glu) + 33 Gly-tRNA(Gly) + 15 His-tRNA(His) + 76 Ile-tRNA(Ile) + 124 Leu-tRNA(Leu) + 67 Lys-tRNA(Lys) + 9 Met-tRNA(Met) + 32 Phe-tRNA(Phe) + 18 Pro-tRNA(Pro) + 75 Ser-tRNA(Ser) + 44 Thr-tRNA(Thr) + 3 Trp-tRNA(Trp) + 24 Tyr-tRNA(Tyr) + 37 Val-tRNA(Val) -> 3334 H+ + 3334 phosphate + 1667 ADP + 1667 GDP + 42 tRNA(Ala) + 24 tRNA(Arg) + 58 tRNA(Asn) + 64 tRNA(Asp) + 9 tRNA(Cys) + 29 tRNA(Gln) + 50 tRNA(Glu) + 33 tRNA(Gly) + 15 tRNA(His) + 76 tRNA(Ile) + 124 tRNA(Leu) + 67 tRNA(Lys) + 9 tRNA(Met) + 32 tRNA(Phe) + 18 tRNA(Pro) + 75 tRNA(Ser) + 44 tRNA(Thr) + 3 tRNA(Trp) + 24 tRNA(Tyr) + 37 tRNA(Val) + YPR029C_peptide | cytoplasm | - | - | -
r_YPR037C_peptide_translation | 790 H2O + 395 ATP + 395 GTP + 17 Ala-tRNA(Ala) + 8 Arg-tRNA(Arg) + 4 Asn-tRNA(Asn) + 11 Asp-tRNA(Asp) + 6 Cys-tRNA(Cys) + 5 Gln-tRNA(Gln) + 17 Glu-tRNA(Glu) + 13 Gly-tRNA(Gly) + 7 His-tRNA(His) + 15 Ile-tRNA(Ile) + 15 Leu-tRNA(Leu) + 20 Lys-tRNA(Lys) + 6 Met-tRNA(Met) + 6 Phe-tRNA(Phe) + 7 Pro-tRNA(Pro) + 12 Ser-tRNA(Ser) + 8 Thr-tRNA(Thr) + 3 Trp-tRNA(Trp) + 8 Tyr-tRNA(Tyr) + 9 Val-tRNA(Val) -> 790 H+ + 790 phosphate + 395 ADP + 395 GDP + 17 tRNA(Ala) + 8 tRNA(Arg) + 4 tRNA(Asn) + 11 tRNA(Asp) + 6 tRNA(Cys) + 5 tRNA(Gln) + 17 tRNA(Glu) + 13 tRNA(Gly) + 7 tRNA(His) + 15 tRNA(Ile) + 15 tRNA(Leu) + 20 tRNA(Lys) + 6 tRNA(Met) + 6 tRNA(Phe) + 7 tRNA(Pro) + 12 tRNA(Ser) + 8 tRNA(Thr) + 3 tRNA(Trp) + 8 tRNA(Tyr) + 9 tRNA(Val) + YPR037C_peptide | cytoplasm | - | - | -
r_YPR055W_peptide_translation | 4266 H2O + 2133 ATP + 2133 GTP + 42 Ala-tRNA(Ala) + 34 Arg-tRNA(Arg) + 105 Asn-tRNA(Asn) + 51 Asp-tRNA(Asp) + 7 Cys-tRNA(Cys) + 48 Gln-tRNA(Gln) + 77 Glu-tRNA(Glu) + 35 Gly-tRNA(Gly) + 24 His-tRNA(His) + 94 Ile-tRNA(Ile) + 134 Leu-tRNA(Leu) + 85 Lys-tRNA(Lys) + 24 Met-tRNA(Met) + 54 Phe-tRNA(Phe) + 33 Pro-tRNA(Pro) + 95 Ser-tRNA(Ser) + 52 Thr-tRNA(Thr) + 8 Trp-tRNA(Trp) + 27 Tyr-tRNA(Tyr) + 37 Val-tRNA(Val) -> 4266 H+ + 4266 phosphate + 2133 ADP + 2133 GDP + 42 tRNA(Ala) + 34 tRNA(Arg) + 105 tRNA(Asn) + 51 tRNA(Asp) + 7 tRNA(Cys) + 48 tRNA(Gln) + 77 tRNA(Glu) + 35 tRNA(Gly) + 24 tRNA(His) + 94 tRNA(Ile) + 134 tRNA(Leu) + 85 tRNA(Lys) + 24 tRNA(Met) + 54 tRNA(Phe) + 33 tRNA(Pro) + 95 tRNA(Ser) + 52 tRNA(Thr) + 8 tRNA(Trp) + 27 tRNA(Tyr) + 37 tRNA(Val) + YPR055W_peptide | cytoplasm | - | - | -
r_YPR088C_peptide_translation | 2170 H2O + 1085 ATP + 1085 GTP + 37 Ala-tRNA(Ala) + 16 Arg-tRNA(Arg) + 28 Asn-tRNA(Asn) + 22 Asp-tRNA(Asp) + 4 Cys-tRNA(Cys) + 40 Gln-tRNA(Gln) + 35 Glu-tRNA(Glu) + 47 Gly-tRNA(Gly) + 5 His-tRNA(His) + 35 Ile-tRNA(Ile) + 32 Leu-tRNA(Leu) + 46 Lys-tRNA(Lys) + 50 Met-tRNA(Met) + 23 Phe-tRNA(Phe) + 23 Pro-tRNA(Pro) + 33 Ser-tRNA(Ser) + 33 Thr-tRNA(Thr) + 5 Tyr-tRNA(Tyr) + 28 Val-tRNA(Val) -> 2170 H+ + 2170 phosphate + 1085 ADP + 1085 GDP + 37 tRNA(Ala) + 16 tRNA(Arg) + 28 tRNA(Asn) + 22 tRNA(Asp) + 4 tRNA(Cys) + 40 tRNA(Gln) + 35 tRNA(Glu) + 47 tRNA(Gly) + 5 tRNA(His) + 35 tRNA(Ile) + 32 tRNA(Leu) + 46 tRNA(Lys) + 50 tRNA(Met) + 23 tRNA(Phe) + 23 tRNA(Pro) + 33 tRNA(Ser) + 33 tRNA(Thr) + 5 tRNA(Tyr) + 28 tRNA(Val) + YPR088C_peptide | cytoplasm | - | - | -
r_YPR173C_peptide_translation | 1754 H2O + 877 ATP + 877 GTP + 36 Ala-tRNA(Ala) + 19 Arg-tRNA(Arg) + 18 Asn-tRNA(Asn) + 30 Asp-tRNA(Asp) + 2 Cys-tRNA(Cys) + 13 Gln-tRNA(Gln) + 40 Glu-tRNA(Glu) + 34 Gly-tRNA(Gly) + 3 His-tRNA(His) + 23 Ile-tRNA(Ile) + 41 Leu-tRNA(Leu) + 39 Lys-tRNA(Lys) + 10 Met-tRNA(Met) + 14 Phe-tRNA(Phe) + 18 Pro-tRNA(Pro) + 32 Ser-tRNA(Ser) + 29 Thr-tRNA(Thr) + 4 Trp-tRNA(Trp) + 12 Tyr-tRNA(Tyr) + 21 Val-tRNA(Val) -> 1754 H+ + 1754 phosphate + 877 ADP + 877 GDP + 36 tRNA(Ala) + 19 tRNA(Arg) + 18 tRNA(Asn) + 30 tRNA(Asp) + 2 tRNA(Cys) + 13 tRNA(Gln) + 40 tRNA(Glu) + 34 tRNA(Gly) + 3 tRNA(His) + 23 tRNA(Ile) + 41 tRNA(Leu) + 39 tRNA(Lys) + 10 tRNA(Met) + 14 tRNA(Phe) + 18 tRNA(Pro) + 32 tRNA(Ser) + 29 tRNA(Thr) + 4 tRNA(Trp) + 12 tRNA(Tyr) + 21 tRNA(Val) + YPR173C_peptide | cytoplasm | - | - | -
r_YPR181C_peptide_translation | 3078 H2O + 1539 ATP + 1539 GTP + 62 Ala-tRNA(Ala) + 30 Arg-tRNA(Arg) + 46 Asn-tRNA(Asn) + 46 Asp-tRNA(Asp) + 11 Cys-tRNA(Cys) + 37 Gln-tRNA(Gln) + 35 Glu-tRNA(Glu) + 38 Gly-tRNA(Gly) + 18 His-tRNA(His) + 44 Ile-tRNA(Ile) + 79 Leu-tRNA(Leu) + 31 Lys-tRNA(Lys) + 17 Met-tRNA(Met) + 39 Phe-tRNA(Phe) + 48 Pro-tRNA(Pro) + 62 Ser-tRNA(Ser) + 52 Thr-tRNA(Thr) + 6 Trp-tRNA(Trp) + 28 Tyr-tRNA(Tyr) + 40 Val-tRNA(Val) -> 3078 H+ + 3078 phosphate + 1539 ADP + 1539 GDP + 62 tRNA(Ala) + 30 tRNA(Arg) + 46 tRNA(Asn) + 46 tRNA(Asp) + 11 tRNA(Cys) + 37 tRNA(Gln) + 35 tRNA(Glu) + 38 tRNA(Gly) + 18 tRNA(His) + 44 tRNA(Ile) + 79 tRNA(Leu) + 31 tRNA(Lys) + 17 tRNA(Met) + 39 tRNA(Phe) + 48 tRNA(Pro) + 62 tRNA(Ser) + 52 tRNA(Thr) + 6 tRNA(Trp) + 28 tRNA(Tyr) + 40 tRNA(Val) + YPR181C_peptide | cytoplasm | - | - | -
YBL004W folding into c | YBL004W_peptide -> YBL004W_folding | cytoplasm | - | - | -
YBL004W Misfolding | YBL004W_folding -> YBL004W_misfolding | cytoplasm | - | - | -
YBL004W Misfolding | YBL004W_misfolding -> YBL004W_subunit | cytoplasm | - | - | -
r_YBL004W_subunit_degradation | 3240 H2O + 3240 ATP + YBL004W_subunit -> 3240 H+ + 3240 phosphate + 173 L-glutamate + 53 L-methionine + 115 L-alanine + 84 L-glutamine + 3240 ADP + 139 L-aspartate + 71 L-glycine + 121 L-arginine + 138 L-asparagine + 232 L-serine + 19 L-cysteine + 55 L-histidine + 189 L-isoleucine + 70 L-proline + 137 L-threonine + 22 L-tryptophan + 92 L-tyrosine + 331 L-leucine + 179 L-lysine + 132 L-phenylalanine + 142 L-valine | cytoplasm | - | - | -
YBL027W folding into c | YBL027W_peptide -> YBL027W_folding | cytoplasm | - | - | -
YBL027W Misfolding | YBL027W_folding -> YBL027W_misfolding | cytoplasm | - | - | -
YBL027W Misfolding | YBL027W_misfolding -> YBL027W_subunit | cytoplasm | - | - | -
r_YBL027W_subunit_degradation | 245 H2O + 245 ATP + YBL027W_subunit -> 245 H+ + 245 phosphate + 12 L-glutamate + 2 L-methionine + 26 L-alanine + 7 L-glutamine + 245 ADP + 7 L-aspartate + 9 L-glycine + 28 L-arginine + 8 L-asparagine + 9 L-serine + 7 L-histidine + 7 L-isoleucine + 2 L-proline + 6 L-threonine + 2 L-tryptophan + 4 L-tyrosine + 16 L-leucine + 23 L-lysine + L-phenylalanine + 14 L-valine | cytoplasm | - | - | -
YBL041W folding into c | YBL041W_peptide -> YBL041W_folding | cytoplasm | - | - | -
YBL041W Misfolding | YBL041W_folding -> YBL041W_misfolding | cytoplasm | - | - | -
YBL041W Misfolding | YBL041W_misfolding -> YBL041W_subunit | cytoplasm | - | - | -
r_YBL041W_subunit_degradation | 313 H2O + 313 ATP + YBL041W_subunit -> 313 H+ + 313 phosphate + 15 L-glutamate + 4 L-methionine + 19 L-alanine + 6 L-glutamine + 313 ADP + 18 L-aspartate + 21 L-glycine + 11 L-arginine + 15 L-asparagine + 16 L-serine + 2 L-cysteine + 6 L-histidine + 16 L-isoleucine + 8 L-proline + 10 L-threonine + L-tryptophan + 13 L-tyrosine + 15 L-leucine + 17 L-lysine + 13 L-phenylalanine + 16 L-valine | cytoplasm | - | - | -
YBL072C folding into c | YBL072C_peptide -> YBL072C_folding | cytoplasm | - | - | -
YBL072C Misfolding | YBL072C_folding -> YBL072C_misfolding | cytoplasm | - | - | -
YBL072C Misfolding | YBL072C_misfolding -> YBL072C_subunit | cytoplasm | - | - | -
r_YBL072C_subunit_degradation | 260 H2O + 260 ATP + YBL072C_subunit -> 260 H+ + 260 phosphate + 14 L-glutamate + 2 L-methionine + 23 L-alanine + 7 L-glutamine + 260 ADP + 3 L-aspartate + 16 L-glycine + 22 L-arginine + 8 L-asparagine + 17 L-serine + 2 L-cysteine + 4 L-histidine + 11 L-isoleucine + 4 L-proline + 12 L-threonine + 3 L-tryptophan + 6 L-tyrosine + 10 L-leucine + 22 L-lysine + 7 L-phenylalanine + 8 L-valine | cytoplasm | - | - | -
YBL087C folding into c | YBL087C_peptide -> YBL087C_folding | cytoplasm | - | - | -
YBL087C Misfolding | YBL087C_folding -> YBL087C_misfolding | cytoplasm | - | - | -
YBL087C Misfolding | YBL087C_misfolding -> YBL087C_subunit | cytoplasm | - | - | -
r_YBL087C_subunit_degradation | 178 H2O + 178 ATP + YBL087C_subunit -> 178 H+ + 178 phosphate + 4 L-glutamate + 7 L-methionine + 15 L-alanine + 2 L-glutamine + 178 ADP + 5 L-aspartate + 17 L-glycine + 10 L-arginine + 8 L-asparagine + 10 L-serine + 2 L-cysteine + 7 L-isoleucine + 7 L-proline + 3 L-threonine + 2 L-tryptophan + 2 L-tyrosine + 9 L-leucine + 11 L-lysine + 3 L-phenylalanine + 14 L-valine | cytoplasm | - | - | -
YBL092W folding into c | YBL092W_peptide -> YBL092W_folding | cytoplasm | - | - | -
YBL092W Misfolding | YBL092W_folding -> YBL092W_misfolding | cytoplasm | - | - | -
YBL092W Misfolding | YBL092W_misfolding -> YBL092W_subunit | cytoplasm | - | - | -
r_YBL092W_subunit_degradation | 169 H2O + 169 ATP + YBL092W_subunit -> 169 H+ + 169 phosphate + 4 L-glutamate + 3 L-methionine + 12 L-alanine + 2 L-glutamine + 169 ADP + 3 L-aspartate + 7 L-glycine + 11 L-arginine + 7 L-asparagine + 8 L-serine + 8 L-histidine + 8 L-isoleucine + 5 L-proline + 8 L-threonine + L-tryptophan + 3 L-tyrosine + 9 L-leucine + 19 L-lysine + 4 L-phenylalanine + 9 L-valine | cytoplasm | - | - | -
YBR031W folding into c | YBR031W_peptide -> YBR031W_folding | cytoplasm | - | - | -
YBR031W Misfolding | YBR031W_folding -> YBR031W_misfolding | cytoplasm | - | - | -
YBR031W Misfolding | YBR031W_misfolding -> YBR031W_subunit | cytoplasm | - | - | -
r_YBR031W_subunit_degradation | 470 H2O + 470 ATP + YBR031W_subunit -> 470 H+ + 470 phosphate + 16 L-glutamate + 4 L-methionine + 45 L-alanine + 12 L-glutamine + 470 ADP + 7 L-aspartate + 28 L-glycine + 25 L-arginine + 16 L-asparagine + 25 L-serine + L-cysteine + 10 L-histidine + 15 L-isoleucine + 17 L-proline + 28 L-threonine + 6 L-tryptophan + 6 L-tyrosine + 28 L-leucine + 32 L-lysine + 8 L-phenylalanine + 34 L-valine | cytoplasm | - | - | -
YBR048W folding into c | YBR048W_peptide -> YBR048W_folding | cytoplasm | - | - | -
YBR048W Misfolding | YBR048W_folding -> YBR048W_misfolding | cytoplasm | - | - | -
YBR048W Misfolding | YBR048W_misfolding -> YBR048W_subunit | cytoplasm | - | - | -
r_YBR048W_subunit_degradation | 202 H2O + 202 ATP + YBR048W_subunit -> 202 H+ + 202 phosphate + 4 L-glutamate + 3 L-methionine + 10 L-alanine + 6 L-glutamine + 202 ADP + 2 L-aspartate + 9 L-glycine + 12 L-arginine + 7 L-asparagine + 9 L-serine + 2 L-cysteine + 5 L-histidine + 10 L-isoleucine + 8 L-proline + 13 L-threonine + L-tryptophan + 6 L-tyrosine + 5 L-leucine + 20 L-lysine + 8 L-phenylalanine + 17 L-valine | cytoplasm | - | - | -
YBR082C folding into c | YBR082C_peptide -> YBR082C_folding | cytoplasm | - | - | -
YBR082C Misfolding | YBR082C_folding -> YBR082C_misfolding | cytoplasm | - | - | -
YBR082C Misfolding | YBR082C_misfolding -> YBR082C_subunit | cytoplasm | - | - | -
r_YBR082C_subunit_degradation | 192 H2O + 192 ATP + YBR082C_subunit -> 192 H+ + 192 phosphate + 5 L-glutamate + 3 L-methionine + 12 L-alanine + 2 L-glutamine + 192 ADP + 12 L-aspartate + 6 L-glycine + 4 L-arginine + 5 L-asparagine + 14 L-serine + 3 L-cysteine + 4 L-histidine + 11 L-isoleucine + 15 L-proline + 9 L-threonine + 3 L-tryptophan + 7 L-tyrosine + 13 L-leucine + 11 L-lysine + 5 L-phenylalanine + 5 L-valine | cytoplasm | - | - | -
YBR084C_A folding into c | YBR084C_A_peptide -> YBR084C_A_folding | cytoplasm | - | - | -
YBR084C_A Misfolding | YBR084C_A_folding -> YBR084C_A_misfolding | cytoplasm | - | - | -
YBR084C_A Misfolding | YBR084C_A_misfolding -> YBR084C_A_subunit | cytoplasm | - | - | -
r_YBR084C_A_subunit_degradation | 245 H2O + 245 ATP + YBR084C_A_subunit -> 245 H+ + 245 phosphate + 12 L-glutamate + 2 L-methionine + 26 L-alanine + 7 L-glutamine + 245 ADP + 7 L-aspartate + 9 L-glycine + 28 L-arginine + 8 L-asparagine + 9 L-serine + 7 L-histidine + 7 L-isoleucine + 2 L-proline + 6 L-threonine + 2 L-tryptophan + 4 L-tyrosine + 16 L-leucine + 23 L-lysine + L-phenylalanine + 14 L-valine | cytoplasm | - | - | -
YBR181C folding into c | YBR181C_peptide -> YBR181C_folding | cytoplasm | - | - | -
YBR181C Misfolding | YBR181C_folding -> YBR181C_misfolding | cytoplasm | - | - | -
YBR181C Misfolding | YBR181C_misfolding -> YBR181C_subunit | cytoplasm | - | - | -
r_YBR181C_subunit_degradation | 306 H2O + 306 ATP + YBR181C_subunit -> 306 H+ + 306 phosphate + 17 L-glutamate + 3 L-methionine + 18 L-alanine + 12 L-glutamine + 306 ADP + 12 L-aspartate + 17 L-glycine + 28 L-arginine + 7 L-asparagine + 9 L-serine + L-cysteine + 2 L-histidine + 12 L-isoleucine + 9 L-proline + 10 L-threonine + 5 L-tyrosine + 20 L-leucine + 28 L-lysine + 9 L-phenylalanine + 18 L-valine | cytoplasm | - | - | -
YBR189W folding into c | YBR189W_peptide -> YBR189W_folding | cytoplasm | - | - | -
YBR189W Misfolding | YBR189W_folding -> YBR189W_misfolding | cytoplasm | - | - | -
YBR189W Misfolding | YBR189W_misfolding -> YBR189W_subunit | cytoplasm | - | - | -
r_YBR189W_subunit_degradation | 253 H2O + 253 ATP + YBR189W_subunit -> 253 H+ + 253 phosphate + 17 L-glutamate + 3 L-methionine + 20 L-alanine + 5 L-glutamine + 253 ADP + 10 L-aspartate + 10 L-glycine + 24 L-arginine + 4 L-asparagine + 12 L-serine + 4 L-histidine + 9 L-isoleucine + 9 L-proline + 7 L-threonine + 6 L-tyrosine + 20 L-leucine + 17 L-lysine + 7 L-phenylalanine + 12 L-valine | cytoplasm | - | - | -
YBR191W folding into c | YBR191W_peptide -> YBR191W_folding | cytoplasm | - | - | -
YBR191W Misfolding | YBR191W_folding -> YBR191W_misfolding | cytoplasm | - | - | -
YBR191W Misfolding | YBR191W_misfolding -> YBR191W_subunit | cytoplasm | - | - | -
r_YBR191W_subunit_degradation | 208 H2O + 208 ATP + YBR191W_subunit -> 208 H+ + 208 phosphate + 8 L-glutamate + 5 L-methionine + 11 L-alanine + 9 L-glutamine + 208 ADP + 3 L-aspartate + 12 L-glycine + 14 L-arginine + 7 L-asparagine + 9 L-serine + L-cysteine + 6 L-histidine + 8 L-isoleucine + 6 L-proline + 7 L-threonine + 8 L-tyrosine + 8 L-leucine + 17 L-lysine + 5 L-phenylalanine + 17 L-valine | cytoplasm | - | - | -
YBR267W folding into c | YBR267W_peptide -> YBR267W_folding | cytoplasm | - | - | -
YBR267W Misfolding | YBR267W_folding -> YBR267W_misfolding | cytoplasm | - | - | -
YBR267W Misfolding | YBR267W_misfolding -> YBR267W_subunit | cytoplasm | - | - | -
r_YBR267W_subunit_degradation | 510 H2O + 510 ATP + YBR267W_subunit -> 510 H+ + 510 phosphate + 46 L-glutamate + 10 L-methionine + 19 L-alanine + 23 L-glutamine + 510 ADP + 24 L-aspartate + 15 L-glycine + 23 L-arginine + 19 L-asparagine + 27 L-serine + 7 L-cysteine + 11 L-histidine + 13 L-isoleucine + 15 L-proline + 19 L-threonine + 3 L-tryptophan + 14 L-tyrosine + 35 L-leucine + 38 L-lysine + 14 L-phenylalanine + 19 L-valine | cytoplasm | - | - | -
YCR031C folding into c | YCR031C_peptide -> YCR031C_folding | cytoplasm | - | - | -
YCR031C Misfolding | YCR031C_folding -> YCR031C_misfolding | cytoplasm | - | - | -
YCR031C Misfolding | YCR031C_misfolding -> YCR031C_subunit | cytoplasm | - | - | -
r_YCR031C_subunit_degradation | 178 H2O + 178 ATP + YCR031C_subunit -> 178 H+ + 178 phosphate + 4 L-glutamate + 4 L-methionine + 17 L-alanine + 4 L-glutamine + 178 ADP + 8 L-aspartate + 15 L-glycine + 15 L-arginine + 3 L-asparagine + 9 L-serine + L-cysteine + 2 L-histidine + 6 L-isoleucine + 5 L-proline + 11 L-threonine + 2 L-tyrosine + 6 L-leucine + 9 L-lysine + 3 L-phenylalanine + 14 L-valine | cytoplasm | - | - | -
YDL007W folding into c | YDL007W_peptide -> YDL007W_folding | cytoplasm | - | - | -
YDL007W Misfolding | YDL007W_folding -> YDL007W_misfolding | cytoplasm | - | - | -
YDL007W Misfolding | YDL007W_misfolding -> YDL007W_subunit | cytoplasm | - | - | -
r_YDL007W_subunit_degradation | 568 H2O + 568 ATP + YDL007W_subunit -> 568 H+ + 568 phosphate + 42 L-glutamate + 15 L-methionine + 20 L-alanine + 17 L-glutamine + 568 ADP + 28 L-aspartate + 32 L-glycine + 20 L-arginine + 14 L-asparagine + 28 L-serine + 4 L-cysteine + 6 L-histidine + 31 L-isoleucine + 23 L-proline + 23 L-threonine + 10 L-tyrosine + 47 L-leucine + 44 L-lysine + 10 L-phenylalanine + 24 L-valine | cytoplasm | - | - | -
YDL061C folding into c | YDL061C_peptide -> YDL061C_folding | cytoplasm | - | - | -
YDL061C Misfolding | YDL061C_folding -> YDL061C_misfolding | cytoplasm | - | - | -
YDL061C Misfolding | YDL061C_misfolding -> YDL061C_subunit | cytoplasm | - | - | -
r_YDL061C_subunit_degradation | 72 H2O + 72 ATP + YDL061C_subunit -> 72 H+ + 72 phosphate + 2 L-glutamate + 2 L-methionine + 2 L-alanine + 2 L-glutamine + 72 ADP + 2 L-aspartate + 4 L-glycine + 8 L-arginine + 3 L-asparagine + 4 L-serine + 4 L-cysteine + 4 L-histidine + 2 L-isoleucine + L-proline + L-threonine + L-tryptophan + 2 L-tyrosine + 2 L-leucine + 4 L-lysine + 4 L-phenylalanine + 3 L-valine | cytoplasm | - | - | -
YDL075W folding into c | YDL075W_peptide -> YDL075W_folding | cytoplasm | - | - | -
YDL075W Misfolding | YDL075W_folding -> YDL075W_misfolding | cytoplasm | - | - | -
YDL075W Misfolding | YDL075W_misfolding -> YDL075W_subunit | cytoplasm | - | - | -
r_YDL075W_subunit_degradation | 146 H2O + 146 ATP + YDL075W_subunit -> 146 H+ + 146 phosphate + 10 L-glutamate + 3 L-methionine + 10 L-alanine + 2 L-glutamine + 146 ADP + 5 L-aspartate + 6 L-glycine + 11 L-arginine + 4 L-asparagine + 4 L-serine + 3 L-histidine + 4 L-isoleucine + 4 L-proline + 4 L-threonine + L-tryptophan + 3 L-tyrosine + 11 L-leucine + 13 L-lysine + 3 L-phenylalanine + 13 L-valine | cytoplasm | - | - | -
YDL081C folding into c | YDL081C_peptide -> YDL081C_folding | cytoplasm | - | - | -
YDL081C Misfolding | YDL081C_folding -> YDL081C_misfolding | cytoplasm | - | - | -
YDL081C Misfolding | YDL081C_misfolding -> YDL081C_subunit | cytoplasm | - | - | -
r_YDL081C_subunit_degradation | 137 H2O + 137 ATP + YDL081C_subunit -> 137 H+ + 137 phosphate + 15 L-glutamate + 3 L-methionine + 20 L-alanine + L-glutamine + 137 ADP + 8 L-aspartate + 10 L-glycine + 5 L-asparagine + 8 L-serine + 5 L-isoleucine + 2 L-proline + 3 L-threonine + L-tryptophan + L-tyrosine + 11 L-leucine + 5 L-lysine + 4 L-phenylalanine + 5 L-valine | cytoplasm | - | - | -
YDL082W folding into c | YDL082W_peptide -> YDL082W_folding | cytoplasm | - | - | -
YDL082W Misfolding | YDL082W_folding -> YDL082W_misfolding | cytoplasm | - | - | -
YDL082W Misfolding | YDL082W_misfolding -> YDL082W_subunit | cytoplasm | - | - | -
r_YDL082W_subunit_degradation | 258 H2O + 258 ATP + YDL082W_subunit -> 258 H+ + 258 phosphate + 14 L-glutamate + 2 L-methionine + 32 L-alanine + 9 L-glutamine + 258 ADP + 6 L-aspartate + 8 L-glycine + 26 L-arginine + 9 L-asparagine + 6 L-serine + 4 L-histidine + 10 L-isoleucine + 9 L-proline + 8 L-threonine + L-tryptophan + 3 L-tyrosine + 11 L-leucine + 20 L-lysine + 8 L-phenylalanine + 14 L-valine | cytoplasm | - | - | -
YDL083C folding into c | YDL083C_peptide -> YDL083C_folding | cytoplasm | - | - | -
YDL083C Misfolding | YDL083C_folding -> YDL083C_misfolding | cytoplasm | - | - | -
YDL083C Misfolding | YDL083C_misfolding -> YDL083C_subunit | cytoplasm | - | - | -
r_YDL083C_subunit_degradation | 185 H2O + 185 ATP + YDL083C_subunit -> 185 H+ + 185 phosphate + 6 L-glutamate + 2 L-methionine + 12 L-alanine + 6 L-glutamine + 185 ADP + 5 L-aspartate + 12 L-glycine + 10 L-arginine + 3 L-asparagine + 11 L-serine + 3 L-histidine + 8 L-isoleucine + 6 L-proline + 6 L-threonine + 6 L-tyrosine + 11 L-leucine + 17 L-lysine + 6 L-phenylalanine + 14 L-valine | cytoplasm | - | - | -
YDL097C folding into c | YDL097C_peptide -> YDL097C_folding | cytoplasm | - | - | -
YDL097C Misfolding | YDL097C_folding -> YDL097C_misfolding | cytoplasm | - | - | -
YDL097C Misfolding | YDL097C_misfolding -> YDL097C_subunit | cytoplasm | - | - | -
r_YDL097C_subunit_degradation | 564 H2O + 564 ATP + YDL097C_subunit -> 564 H+ + 564 phosphate + 35 L-glutamate + 11 L-methionine + 30 L-alanine + 21 L-glutamine + 564 ADP + 28 L-aspartate + 13 L-glycine + 13 L-arginine + 19 L-asparagine + 36 L-serine + 6 L-cysteine + 10 L-histidine + 21 L-isoleucine + 7 L-proline + 21 L-threonine + L-tryptophan + 23 L-tyrosine + 57 L-leucine + 43 L-lysine + 16 L-phenylalanine + 24 L-valine | cytoplasm | - | - | -
YDL130W folding into c | YDL130W_peptide -> YDL130W_folding | cytoplasm | - | - | -
YDL130W Misfolding | YDL130W_folding -> YDL130W_misfolding | cytoplasm | - | - | -
YDL130W Misfolding | YDL130W_misfolding -> YDL130W_subunit | cytoplasm | - | - | -
r_YDL130W_subunit_degradation | 137 H2O + 137 ATP + YDL130W_subunit -> 137 H+ + 137 phosphate + 11 L-glutamate + 3 L-methionine + 24 L-alanine + 137 ADP + 11 L-aspartate + 12 L-glycine + 4 L-asparagine + 7 L-serine + L-histidine + 6 L-isoleucine + L-proline + 3 L-threonine + L-tryptophan + L-tyrosine + 8 L-leucine + 5 L-lysine + 5 L-phenylalanine + 4 L-valine | cytoplasm | - | - | -
YDL133C_A folding into c | YDL133C_A_peptide -> YDL133C_A_folding | cytoplasm | - | - | -
YDL133C_A Misfolding | YDL133C_A_folding -> YDL133C_A_misfolding | cytoplasm | - | - | -
YDL133C_A Misfolding | YDL133C_A_misfolding -> YDL133C_A_subunit | cytoplasm | - | - | -
r_YDL133C_A_subunit_degradation | 32 H2O + 32 ATP + YDL133C_A_subunit -> 32 H+ + 32 phosphate + 2 L-methionine + 2 L-alanine + 32 ADP + 10 L-arginine + L-serine + L-threonine + L-tryptophan + L-leucine + 7 L-lysine + L-valine | cytoplasm | - | - | -
YDL136W folding into c | YDL136W_peptide -> YDL136W_folding | cytoplasm | - | - | -
YDL136W Misfolding | YDL136W_folding -> YDL136W_misfolding | cytoplasm | - | - | -
YDL136W Misfolding | YDL136W_misfolding -> YDL136W_subunit | cytoplasm | - | - | -
r_YDL136W_subunit_degradation | 156 H2O + 156 ATP + YDL136W_subunit -> 156 H+ + 156 phosphate + 8 L-glutamate + 2 L-methionine + 13 L-alanine + 11 L-glutamine + 156 ADP + 2 L-aspartate + 2 L-glycine + 11 L-arginine + L-asparagine + 6 L-serine + L-cysteine + 5 L-isoleucine + 4 L-proline + 6 L-threonine + 4 L-tyrosine + 13 L-leucine + 22 L-lysine + 2 L-phenylalanine + 8 L-valine | cytoplasm | - | - | -
YDL147W folding into c | YDL147W_peptide -> YDL147W_folding | cytoplasm | - | - | -
YDL147W Misfolding | YDL147W_folding -> YDL147W_misfolding | cytoplasm | - | - | -
YDL147W Misfolding | YDL147W_misfolding -> YDL147W_subunit | cytoplasm | - | - | -
r_YDL147W_subunit_degradation | 578 H2O + 578 ATP + YDL147W_subunit -> 578 H+ + 578 phosphate + 45 L-glutamate + 9 L-methionine + 20 L-alanine + 24 L-glutamine + 578 ADP + 25 L-aspartate + 10 L-glycine + 15 L-arginine + 24 L-asparagine + 33 L-serine + 2 L-cysteine + 11 L-histidine + 35 L-isoleucine + 9 L-proline + 19 L-threonine + 5 L-tryptophan + 18 L-tyrosine + 61 L-leucine + 46 L-lysine + 8 L-phenylalanine + 27 L-valine | cytoplasm | - | - | -
YDL184C folding into c | YDL184C_peptide -> YDL184C_folding | cytoplasm | - | - | -
YDL184C Misfolding | YDL184C_folding -> YDL184C_misfolding | cytoplasm | - | - | -
YDL184C Misfolding | YDL184C_misfolding -> YDL184C_subunit | cytoplasm | - | - | -
r_YDL184C_subunit_degradation | 32 H2O + 32 ATP + YDL184C_subunit -> 32 H+ + 32 phosphate + 2 L-methionine + 2 L-alanine + 32 ADP + 10 L-arginine + L-serine + L-threonine + L-tryptophan + L-leucine + 7 L-lysine + L-valine | cytoplasm | - | - | -
YDL191W folding into c | YDL191W_peptide -> YDL191W_folding | cytoplasm | - | - | -
YDL191W Misfolding | YDL191W_folding -> YDL191W_misfolding | cytoplasm | - | - | -
YDL191W Misfolding | YDL191W_misfolding -> YDL191W_subunit | cytoplasm | - | - | -
r_YDL191W_subunit_degradation | 156 H2O + 156 ATP + YDL191W_subunit -> 156 H+ + 156 phosphate + 8 L-glutamate + 2 L-methionine + 13 L-alanine + 11 L-glutamine + 156 ADP + 2 L-aspartate + 2 L-glycine + 11 L-arginine + L-asparagine + 6 L-serine + L-cysteine + 5 L-isoleucine + 4 L-proline + 6 L-threonine + 4 L-tyrosine + 13 L-leucine + 22 L-lysine + 2 L-phenylalanine + 8 L-valine | cytoplasm | - | - | -
YDR012W folding into c | YDR012W_peptide -> YDR012W_folding | cytoplasm | - | - | -
YDR012W Misfolding | YDR012W_folding -> YDR012W_misfolding | cytoplasm | - | - | -
YDR012W Misfolding | YDR012W_misfolding -> YDR012W_subunit | cytoplasm | - | - | -